One subsystem of TRUNC_050 (petemeng/metagenomics-best-practices), a genome-scale metabolic model of an organism or community that the file does not name: 4 reactions and 2 genes.

- NADP + D-glucose-6-phosphate <-> H+ + NADPH + 6-phospho-D-glucono-1-5-lactone in the cytosol. D-glucose-6-phosphate:NADP+ 1-oxidoreductase (EC 1.1.1.49), encoded by TRUNC_050__k141_31077_2.
- NADP + beta-D-Glucose 6-phosphate <-> H+ + NADPH + 6-phospho-D-glucono-1-5-lactone in the cytosol. beta-D-Glucose-6-phosphate:NADP+ 1-oxoreductase (EC 1.1.1.49), encoded by TRUNC_050__k141_31077_2.
- NADP + 6-O-phosphonato-alpha-D-glucopyranose <-> H+ + NADPH + 6-phospho-D-glucono-1-5-lactone in the cytosol. D-glucose-6-phosphate:NADP+ 1-oxidoreductase (EC 1.1.1.49), encoded by TRUNC_050__k141_31077_2.
- NAD + 6-Phospho-D-gluconate -> CO2 + NADH + D-Ribulose5-phosphate in the cytosol. rxn11040 (EC 1.1.1.343), encoded by TRUNC_050__k141_31077_3.

Genes: TRUNC_050__k141_31077_2, TRUNC_050__k141_31077_3

Subsystem: pentose phosphate pathway (oxidative branch) I